AGORA2 Streptococcus agalactiae LMG 15081: Fatty acid biosynthesis
Organism: Streptococcus agalactiae LMG 15081
3 reactions and 1 gene.

reaction | equation | compartment | EC | gene rule | PMID
3-Hydroxy-OPC4-CoA :NAD+ Oxidoreductase | 3-Hydroxy-OPC4-CoA + NAD+ <=> 3-Oxo-OPC4-CoA + H+ + NADH | cytosol | - | SAG0081_RS111980 | -
3-Hydroxy-OPC6-CoA:NAD+ Oxidoreductase | 3-Hydroxy-OPC6-CoA + NAD+ <=> 3-Oxo-OPC6-CoA + H+ + NADH | cytosol | - | SAG0081_RS111980 | -
3-Hydroxy-OPC8-CoA:NAD+ Oxidoreductase | 3-Hydroxy-OPC8-CoA + NAD+ <=> 3-Oxo-OPC8-CoA + H+ + NADH | cytosol | - | SAG0081_RS111980 | -